One subsystem of 2702.110 (emmamglass/Gardnerella_Pangenome), a genome-scale metabolic model of Gardnerella vaginalis: 15 reactions and 19 genes.
The model file names no subsystems; reactions are grouped by the subsystem or pathway that their identifiers have in BiGG, VMH, KEGG or MetaCyc, so a group may be only a fragment of its pathway.
The model names genes by KEGG entries, such as gvg:HMPREF0421_20349. These are probably homologs, not this organism's own genes.

1. 5'-methylthioadenosine nucleosidase, EC 3.2.2.16, 3.2.2.9
   H2O + 5-Methylthioadenosine ⇌ 5-Methylthio-D-ribose + Adenine  (cytosol)
   Genes: gvg:HMPREF0421_20349 or gvg:HMPREF0421_20379

2. S-Adenosyl-L-homocysteine homocysteinylribohydrolase, EC 3.2.2.9
   H2O + S-Adenosyl-homocysteine ⇌ S-Ribosylhomocysteine + Adenine  (cytosol)
   Genes: gvg:HMPREF0421_20349 or gvg:HMPREF0421_20379

3. S-(5-deoxy-D-ribos-5-yl)-L-homocysteine homocysteine-lyase[(4S)-4,5-dihydroxypentan-2,3-dione-forming], EC 4.4.1.21
   S-Ribosylhomocysteine → N-(3-Oxododecanoyl)homoserine lactone + Homocysteine  (cytosol)
   Genes: gvg:HMPREF0421_20913

4. 5-Methyltetrahydrofolate:L-homocysteine S-methyltransferase, EC 2.1.1.13
   5-Methyltetrahydrofolate + Homocysteine ⇌ L-Methionine + Tetrahydrofolate  (cytosol)
   Genes: daa:AKL17_2636

5. Methionine Adenosyltransferase, EC 2.5.1.6
   H2O + ATP + L-Methionine → Phosphate + PPi + S-Adenosyl-L-methionine + H+  (cytosol)
   Genes: gvh:HMPREF9231_0802

6. DNA (cytosine-5-)-methyltransferase, EC 2.1.1.37
   DNA cytosine + S-Adenosyl-L-methionine ⇌ DNA 5-methylcytosine + S-Adenosyl-homocysteine + H+  (cytosol)
   Genes: ank:AnaeK_3948 or blau:DQQ01_14690 or rto:RTO_14860 or mani:DP067_03585

7. ADENOSYLHOMOCYSTEINASE-RXN, EC 3.3.1.1
   H2O + S-Adenosyl-homocysteine ⇌ Homocysteine + Adenosine  (cytosol)
   Genes: gvg:HMPREF0421_20382

8. 5-Methyltetrahydropteroyltriglutamate---Homocysteine S-Methyltransferase, EC 2.1.1.14
   Homocysteine + 5-Methyltetrahydropteroyltri-L-glutamate → L-Methionine + Tetrahydropteroyltri-L-glutamate  (cytosol)
   Genes: gvh:HMPREF9231_0819

9. 3-Mercaptolactate:NAD+ oxidoreductase, EC 1.1.1.27
   3-Mercaptolactate + NAD ⇌ Mercaptopyruvate + NADH + H+  (cytosol)
   Genes: gvh:HMPREF9231_0845 or gvg:HMPREF0421_20527

10. CGT, EC 2.6.1.1, 2.6.1.3
   L-Glutamate + Mercaptopyruvate ⇌ 2-Oxoglutarate + L-Cysteine  (cytosol)
   Genes: gvh:HMPREF9231_1230

11. L-Cysteate:2-oxoglutarate aminotransferase, EC 2.6.1.1
   L-Cysteate + 2-Oxoglutarate ⇌ 3-Sulfopyruvate + L-Glutamate  (cytosol)
   Genes: gvh:HMPREF9231_1230

12. 3-Sulfino-L-Alanine:2-Oxoglutarate Aminotransferase, EC 2.6.1.1
   3-Sulfinoalanine + 2-Oxoglutarate ⇌ 3-Sulfinopyruvate + L-Glutamate  (cytosol)
   Genes: gvh:HMPREF9231_1230

13. Serine Acetyltransferase, EC 2.3.1.30
   L-Serine + Acetyl-CoA ⇌ CoA + O-Acetyl-L-serine  (cytosol)
   Genes: mpl:Mpal_1220 or gvh:HMPREF9231_0552

14. Cysteine Synthase, EC 2.5.1.47, 2.5.1.65
   H2S + O-Acetyl-L-serine → Acetate + L-Cysteine  (cytosol)
   Genes: pfla:Pflav_073950 or gvh:HMPREF9231_0553

15. L-Serine hydro-lyase (deaminating), EC 4.3.1.17
   L-Serine ⇌ Dehydroalanine + H2O  (cytosol)
   Genes: gvg:HMPREF0421_20456

Subsystem: Cysteine and methionine metabolism